Tyrosine metabolism in Legionella longbeachae
Subsystem of 450.90 (emmamglass/PATHGENN), a genome-scale metabolic model of Legionella longbeachae. It holds 6 reactions and 11 genes.
The model file names no subsystems; reactions are grouped by the subsystem or pathway that their identifiers have in BiGG, VMH, KEGG or MetaCyc, so a group may be only a fragment of its pathway.
Gene identifiers with a prefix, such as llo:LLO_1570, appear to be sequence matches in KEGG and can belong to other species.

reaction | equation | compartment | EC | gene rule | PMID
3,4-Dihydroxyphenylglycolaldehyde Reductase | 3,4-Dihydroxymandelaldehyde + NADH + H+ <=> 3,4-Dihydroxyphenylethyleneglycol + NAD | cytosol | 1.1.1.1 | llo:LLO_1570 or efq:DR75_2149 or esi:Exig_1536 or llo:LLO_2480 or rle:RL3344 or hya:HY04AAS1_1631 | -
3,4-Dihydroxy-L-Phenylalanine:Oxygen 4,5-Oxidoreductase (Recyclizing) | L-Dopa + O2 => 4-(L-Alanin-3-yl)-2-hydroxy-cis,cis-muconate 6-semialdehyde + H+ | cytosol | 1.13.11.-, 1.13.11.29 | llo:LLO_1975 | -
L Tyrosine Carboxy Lyase Tyramine Forming | H+ + L-Tyrosine => Tyramine + CO2 | cytosol | 4.1.1.25, 4.1.1.28 | llo:LLO_2358 | -
Homogentisate 1,2-dioxygenase | O2 + Homogentisate => 4-Maleylacetoacetate + H+ | cytosol | 1.13.11.5 | llo:LLO_1153 | -
Maleylacetoacetate Isomerase, Nucleus | 4-Maleylacetoacetate <=> Fumarylacetoacetate | cytosol | 5.2.1.2 | llo:LLO_0600 | -
4-Fumarylacetoacetate fumarylhydrola | Fumarylacetoacetate + H2O => H+ + Fumarate + Acetoacetate | cytosol | 3.7.1.2 | llo:LLO_0601 | -